One subsystem of Path2Models BMID000000140643, a genome-scale metabolic model of Terriglobus saanensis (strain ATCC BAA-1853 / DSM 23119 / SP1PR4): 13 reactions and 14 genes.
The model assigns no subsystems; reactions are grouped by the KEGG pathway of their KEGG reaction, so a group may be only a fragment of its pathway. Arrows are two-way because the pipeline did not curate directions.

reaction | equation | compartment | EC | gene rule | PMID
Biotinyl-5'-AMP:apo-[carboxylase] ligase (AMP-forming) | H(+) + AMP + Holo-[carboxylase] ⇌ biotinyl-5'-AMP + Apo-[carboxylase] | intracellular | 6.3.4.10, 6.3.4.11, 6.3.4.15, 6.3.4.9 | AciPR4_0523 | -
biotin:CoA ligase (AMP-forming) | H(+) + ATP + biotin ⇌ diphosphate(3-) + biotinyl-5'-AMP | intracellular | 6.2.1.11, 6.3.4.10, 6.3.4.11, 6.3.4.15, 6.3.4.9 | AciPR4_0523 | -
dethiobiotin:sulfur sulfurtransferase | 2 H(+) + dethiobiotin(1-) + 2 S-adenosyl-L-methionine + 2 e(-) + a sulfur acceptor ⇌ biotin + 2 5'-deoxyadenosine + 2 L-methionine zwitterion | intracellular | 2.8.1.6 | AciPR4_3606 | -
3-hydroxyglutaryl-[acp]-methyl-ester:NADP+ oxidoreductase | H(+) + NADPH + 3-Ketoglutaryl-[acp] methyl ester ⇌ NADP(+) + 3-Hydroxyglutaryl-[acp] methyl ester | intracellular | 1.1.1.100 | AciPR4_0400 or AciPR4_0689 or AciPR4_1795 or AciPR4_2192 or AciPR4_3686 or AciPR4_3938 | -
3-hydroxyglutaryl-[acp]-methyl-ester hydro-lyase | H2O + Enoylglutaryl-[acp] methyl ester ⇌ 3-Hydroxyglutaryl-[acp] methyl ester | intracellular | 4.2.1.59 | AciPR4_3684 | -
glutaryl-[acp]-methyl-ester:NADP+ oxidoreductase | H(+) + NADPH + Enoylglutaryl-[acp] methyl ester ⇌ NADP(+) + Glutaryl-[acp] methyl ester | intracellular | 1.3.1.10 | AciPR4_0933 | -
glutaryl-[acp]-methyl-ester:malonyl-[acyl-carrier protein] C-acyltransferase (decarboxylating) | CO(2) + holo-[acyl-carrier protein] + 3-Ketopimeloyl-[acp] methyl ester ⇌ carboxyacetyl-[acyl-carrier protein] + Glutaryl-[acp] methyl ester | intracellular | 2.3.1.179, 2.3.1.41 | AciPR4_0288 or AciPR4_0413 or AciPR4_2110 | -
malonyl-[acyl-carrier protein]-methyl-ester:malonyl-[acyl-carrier protein] C-acyltransferase | CO(2) + holo-[acyl-carrier protein] + 3-Ketoglutaryl-[acp] methyl ester ⇌ carboxyacetyl-[acyl-carrier protein] + Malonyl-[acp] methyl ester | intracellular | 2.3.1.179, 2.3.1.41 | AciPR4_0288 or AciPR4_0413 or AciPR4_2110 | -
3-hydroxypimeloyl-[acp]-methyl-ester:NADP+ oxidoreductase | H(+) + NADPH + 3-Ketopimeloyl-[acp] methyl ester ⇌ NADP(+) + 3-Hydroxypimeloyl-[acp] methyl ester | intracellular | 1.1.1.100 | AciPR4_0400 or AciPR4_0689 or AciPR4_1795 or AciPR4_2192 or AciPR4_3686 or AciPR4_3938 | -
3-hydroxypimeloyl-[acp]-methyl-ester hydro-lyase | H2O + Enoylpimeloyl-[acp] methyl ester ⇌ 3-Hydroxypimeloyl-[acp] methyl ester | intracellular | 4.2.1.59 | AciPR4_3684 | -
pimelyl-[acyl-carrier protein]-methyl-ester:NADP+ oxidoreductase | H(+) + NADPH + Enoylpimeloyl-[acp] methyl ester ⇌ Pimelyl-[acyl-carrier protein] methyl ester + NADP(+) | intracellular | 1.3.1.10 | AciPR4_0933 | -
S-Adenosyl-L-methionine:8-amino-7-oxononanoate aminotransferase | 8-amino-7-oxononanoic acid zwitterion + S-adenosyl-L-methionine ⇌ 7,8-diaminononanoate cation + S-adenosyl-4-methylthio-2-oxobutanoate | intracellular | 2.6.1.62 | MetaCyc_GHYY_3656_MONOMER | -
7,8-Diaminononanoate:carbon-dioxide cyclo-ligase | 3 H(+) + dethiobiotin(1-) + ADP + phosphate ⇌ 7,8-diaminononanoate cation + CO(2) + ATP | intracellular | 6.3.3.3 | - | -

Genes: AciPR4_0523, AciPR4_3606, AciPR4_0400, AciPR4_0689, AciPR4_1795, AciPR4_2192, AciPR4_3686, AciPR4_3938, AciPR4_3684, AciPR4_0933, AciPR4_0288, AciPR4_0413, AciPR4_2110, MetaCyc_GHYY_3656_MONOMER

Subsystem: Biotin metabolism